# Cardiolipin Biosynthesis CL(16:0/16:0/22:5(7Z,10Z,13Z,16Z,19Z)/18:1(9Z)) (SMP0068488, PW069501)

Organism: Mus musculus
Category: Metabolic

## Summary
Cardiolipin (CL) is an important component of the inner mitochondrial membrane where it constitutes about 20% of the total lipid composition. It is essential for the optimal function of numerous enzymes that are involved in mitochondrial energy metabolism (Wikipedia). Cardiolipin biosynthesis occurs mainly in the mitochondria, but there also exists an alternative synthesis route for CDP-diacylglycerol that takes place in the endoplasmic reticulum. This second route may supplement this pathway. All membrane-localized enzymes are coloured dark green in the image. First, dihydroxyacetone phosphate (or glycerone phosphate) from glycolysis is used by the cytosolic enzyme glycerol-3-phosphate dehydrogenase [NAD(+)] to synthesize sn-glycerol 3-phosphate. Second, the mitochondrial outer membrane enzyme glycerol-3-phosphate acyltransferase esterifies an acyl-group to the sn-1 position of sn-glycerol 3-phosphate to form 1-acyl-sn-glycerol 3-phosphate (lysophosphatidic acid or LPA). Third, the enzyme 1-acyl-sn-glycerol-3-phosphate acyltransferase converts LPA into phosphatidic acid (PA or 1,2-diacyl-sn-glycerol 3-phosphate) by esterifying an acyl-group to the sn-2 position of the glycerol backbone. PA is then transferred to the inner mitochondrial membrane to continue cardiolipin synthesis. Fourth, magnesium-dependent phosphatidate cytidylyltransferase catalyzes the conversion of PA into CDP-diacylglycerol. Fifth, CDP-diacylglycerol--glycerol-3-phosphate 3-phosphatidyltransferase synthesizes phosphatidylglycerophosphate (PGP). Sixth, phosphatidylglycerophosphatase and protein-tyrosine phosphatase dephosphorylates PGP to form phosphatidylglycerol (PG). Last, cardiolipin synthase catalyzes the synthesis of cardiolipin by transferring a phosphatidyl group from a second CDP-diacylglycerol to PG. It requires a divalent metal cation cofactor.

## Reactions
1. NADH + Dihydroxyacetone phosphate + Hydrogen Ion => NAD + Glycerol 3-phosphate; enzyme: Glycerol-3-phosphate dehydrogenase [NAD(+)], cytoplasmic (Gpd1)
2. Palmityl-CoA + Glycerol 3-phosphate => Coenzyme A + LPA(16:0/0:0); enzyme: Glycerol-3-phosphate acyltransferase 1, mitochondrial (Gpam)
3. Palmityl-CoA + LPA(16:0/0:0) => Coenzyme A + PA(16:0/16:0); enzyme: 1-acyl-sn-glycerol-3-phosphate acyltransferase epsilon (Agpat5)
4. Transport: PA(16:0/16:0) [Mitochondrial Outer Membrane] => PA(16:0/16:0) [Mitochondrial Inner Membrane]
5. Cytidine triphosphate + PA(16:0/16:0) => Pyrophosphate + CDP-DG(16:0/16:0); enzyme: Phosphatidate cytidylyltransferase 2 (Cds2); EC 2.7.7.41
6. Glycerol 3-phosphate + CDP-DG(16:0/16:0) => Cytidine monophosphate + PGP(16:0/16:0); enzyme: CDP-diacylglycerol--glycerol-3-phosphate 3-phosphatidyltransferase, mitochondrial (Pgs1); EC 2.7.8.5
7. Water + PGP(16:0/16:0) => PG(16:0/16:0) + Phosphate; enzyme: Phosphatidylglycerophosphatase and protein-tyrosine phosphatase 1 (Ptpmt1)
8. PG(16:0/16:0) + CDP-DG(22:5(7Z,10Z,13Z,16Z,19Z)/18:1(9Z)) => Cytidine monophosphate + CL(16:0/16:0/22:5(7Z,10Z,13Z,16Z,19Z)/18:1(9Z)); enzyme: Cardiolipin synthase (CMP-forming) (Crls1)

## Linked pathways
Glycolysis via Dihydroxyacetone phosphate

## Proteins
Glycerol-3-phosphate acyltransferase 1, mitochondrial (Gpam, Q61586); Phosphatidylglycerophosphatase and protein-tyrosine phosphatase 1 (Ptpmt1, Q66GT5); CDP-diacylglycerol--glycerol-3-phosphate 3-phosphatidyltransferase, mitochondrial (Pgs1, Q8BHF7); Phosphatidate cytidylyltransferase 2 (Cds2, Q99L43); 1-acyl-sn-glycerol-3-phosphate acyltransferase epsilon (Agpat5, Q9D1E8); Cardiolipin synthase (CMP-forming) (Crls1, Q80ZM8); Glycerol-3-phosphate dehydrogenase [NAD(+)], cytoplasmic (Gpd1, P13707)

## Metabolites
CDP-DG(16:0/16:0); CDP-DG(22:5(7Z,10Z,13Z,16Z,19Z)/18:1(9Z)); CL(16:0/16:0/22:5(7Z,10Z,13Z,16Z,19Z)/18:1(9Z)); Coenzyme A; Cytidine monophosphate; Cytidine triphosphate; Dihydroxyacetone phosphate; Glycerol 3-phosphate; Hydrogen Ion; LPA(16:0/0:0); NAD; NADH; PA(16:0/16:0); PG(16:0/16:0); PGP(16:0/16:0); Palmityl-CoA; Phosphate; Pyrophosphate; Water